One subsystem of test (arendma/Crekapp), a genome-scale metabolic model of an organism or community that the file does not name: 1638 reactions and 56 genes (part 4 of 13).

264. omega-6 desaturase (18:2(9Z,12Z)/16:0) (MGDG) (No2)
   0.0021259 prot_Q2HZ22 [cytosol] + 0.0021259 prot_O48663 [cytosol] + pmet_MGDGW6DS1829Z12Z160 [chloroplast] -> Reduced ferredoxin [chloroplast] + 2 H2O [chloroplast] + Monogalactosyldiacylglycerol (1-(9Z,12Z)-octadecadienoyl,2-hexadecanoyl, 18:2(9Z,12Z)/16:0) [chloroplast] + 4 Nicotinamide adenine dinucleotide phosphate [chloroplast]
   Genes: O48663 and Q2HZ22

265. omega-6 desaturase (18:2(9Z,12Z)/16:0) (MGDG) (No3)
   0.0021259 prot_Q2HZ24 [cytosol] + 0.0021259 prot_O48663 [cytosol] + pmet_MGDGW6DS1829Z12Z160 [chloroplast] -> Reduced ferredoxin [chloroplast] + 2 H2O [chloroplast] + Monogalactosyldiacylglycerol (1-(9Z,12Z)-octadecadienoyl,2-hexadecanoyl, 18:2(9Z,12Z)/16:0) [chloroplast] + 4 Nicotinamide adenine dinucleotide phosphate [chloroplast]
   Genes: O48663

266. omega-6 desaturase (18:2(9Z,12Z)/16:0) (MGDG) (No4)
   0.0021259 prot_Q2HZ23 [cytosol] + 0.0021259 prot_O48663 [cytosol] + pmet_MGDGW6DS1829Z12Z160 [chloroplast] -> Reduced ferredoxin [chloroplast] + 2 H2O [chloroplast] + Monogalactosyldiacylglycerol (1-(9Z,12Z)-octadecadienoyl,2-hexadecanoyl, 18:2(9Z,12Z)/16:0) [chloroplast] + 4 Nicotinamide adenine dinucleotide phosphate [chloroplast]
   Genes: O48663 and Q2HZ24

267. omega-6 desaturase (18:2(9Z,12Z)/16:0) (DGDG) (arm)
   Digalactosyldiacylglycerol (1-(9Z)-octadecenoyl,2-hexadecanoyl, 18:1(9Z)/16:0) + Oxidized ferredoxin + 4 Nicotinamide adenine dinucleotide phosphate - reduced + O2 -> pmet_DGDGW6DS1829Z12Z160  (chloroplast)
   Genes: (O48663 and A0A2K3CTD8) or (A0A2K3DQ46 and A0A2K3CTD8) or (O48663 and Q2HZ22) or (A0A2K3DQ46 and Q2HZ22) or (O48663 and Q2HZ21) or (A0A2K3DQ46 and Q2HZ21) or (O48663 and Q2HZ24) or (A0A2K3DQ46 and Q2HZ24) or (O48663 and Q2HZ23) or (A0A2K3DQ46 and Q2HZ23)

268. omega-6 desaturase (18:2(9Z,12Z)/16:0) (DGDG) (No1)
   0.0021259 prot_O48663 [cytosol] + pmet_DGDGW6DS1829Z12Z160 [chloroplast] -> Digalactosyldiacylglycerol (1-(9Z,12Z)-octadecadienoyl,2-hexadecanoyl, 18:2(9Z,12Z)/16:0) [chloroplast] + Reduced ferredoxin [chloroplast] + 2 H2O [chloroplast] + 4 Nicotinamide adenine dinucleotide phosphate [chloroplast]
   Genes: O48663

269. digalatcosyldiacylglycerol palmitate delta7-desaturase (18:2(9Z,12Z)/16:1(7Z)) (arm)
   Digalactosyldiacylglycerol (1-(9Z,12Z)-octadecadienoyl,2-hexadecanoyl, 18:2(9Z,12Z)/16:0) + Oxidized ferredoxin + 4 Nicotinamide adenine dinucleotide phosphate - reduced + O2 -> pmet_DGDGD7DS1829Z12Z1617Z  (chloroplast)
   Genes: (O48663 and A0A2K3CTD8) or (A0A2K3DD32 and A0A2K3CTD8) or (A0A2K3DQ46 and A0A2K3CTD8) or (O48663 and Q2HZ22) or (A0A2K3DD32 and Q2HZ22) or (A0A2K3DQ46 and Q2HZ22) or (O48663 and Q2HZ21) or (A0A2K3DD32 and Q2HZ21) or (A0A2K3DQ46 and Q2HZ21) or (O48663 and Q2HZ24) or (A0A2K3DD32 and Q2HZ24) or (A0A2K3DQ46 and Q2HZ24) or (O48663 and Q2HZ23) or (A0A2K3DD32 and Q2HZ23) or (A0A2K3DQ46 and Q2HZ23)

270. digalatcosyldiacylglycerol palmitate delta7-desaturase (18:2(9Z,12Z)/16:1(7Z)) (No1)
   0.0021259 prot_O48663 [cytosol] + pmet_DGDGD7DS1829Z12Z1617Z [chloroplast] -> Digalactosyldiacylglycerol (1-(9Z,12Z)-octadecadienoyl,2-(7Z)-hexadecenoyl, 18:2(9Z,12Z)/16:1(7Z)) [chloroplast] + Reduced ferredoxin [chloroplast] + 2 H2O [chloroplast] + 4 Nicotinamide adenine dinucleotide phosphate [chloroplast]
   Genes: O48663

271. digalatcosyldiacylglycerol palmitate delta7-desaturase (18:2(9Z,12Z)/16:1(7Z)) (No2)
   0.0021259 prot_Q2HZ22 [cytosol] + 0.0021259 prot_O48663 [cytosol] + pmet_DGDGD7DS1829Z12Z1617Z [chloroplast] -> Digalactosyldiacylglycerol (1-(9Z,12Z)-octadecadienoyl,2-(7Z)-hexadecenoyl, 18:2(9Z,12Z)/16:1(7Z)) [chloroplast] + Reduced ferredoxin [chloroplast] + 2 H2O [chloroplast] + 4 Nicotinamide adenine dinucleotide phosphate [chloroplast]

272. digalatcosyldiacylglycerol palmitate delta7-desaturase (18:2(9Z,12Z)/16:1(7Z)) (No3)
   0.0021259 prot_Q2HZ22 [cytosol] + pmet_DGDGD7DS1829Z12Z1617Z [chloroplast] -> Digalactosyldiacylglycerol (1-(9Z,12Z)-octadecadienoyl,2-(7Z)-hexadecenoyl, 18:2(9Z,12Z)/16:1(7Z)) [chloroplast] + Reduced ferredoxin [chloroplast] + 2 H2O [chloroplast] + 4 Nicotinamide adenine dinucleotide phosphate [chloroplast]
   Genes: O48663 and Q2HZ22

273. digalatcosyldiacylglycerol palmitate delta7-desaturase (18:2(9Z,12Z)/16:1(7Z)) (No4)
   0.0021259 prot_Q2HZ24 [cytosol] + 0.0021259 prot_O48663 [cytosol] + pmet_DGDGD7DS1829Z12Z1617Z [chloroplast] -> Digalactosyldiacylglycerol (1-(9Z,12Z)-octadecadienoyl,2-(7Z)-hexadecenoyl, 18:2(9Z,12Z)/16:1(7Z)) [chloroplast] + Reduced ferredoxin [chloroplast] + 2 H2O [chloroplast] + 4 Nicotinamide adenine dinucleotide phosphate [chloroplast]
   Genes: Q2HZ22

274. digalatcosyldiacylglycerol palmitate delta7-desaturase (18:2(9Z,12Z)/16:1(7Z)) (No5)
   0.0021259 prot_Q2HZ24 [cytosol] + pmet_DGDGD7DS1829Z12Z1617Z [chloroplast] -> Digalactosyldiacylglycerol (1-(9Z,12Z)-octadecadienoyl,2-(7Z)-hexadecenoyl, 18:2(9Z,12Z)/16:1(7Z)) [chloroplast] + Reduced ferredoxin [chloroplast] + 2 H2O [chloroplast] + 4 Nicotinamide adenine dinucleotide phosphate [chloroplast]
   Genes: Q2HZ22

275. digalatcosyldiacylglycerol palmitate delta7-desaturase (18:2(9Z,12Z)/16:1(7Z)) (No6)
   0.0021259 prot_Q2HZ23 [cytosol] + 0.0021259 prot_O48663 [cytosol] + pmet_DGDGD7DS1829Z12Z1617Z [chloroplast] -> Digalactosyldiacylglycerol (1-(9Z,12Z)-octadecadienoyl,2-(7Z)-hexadecenoyl, 18:2(9Z,12Z)/16:1(7Z)) [chloroplast] + Reduced ferredoxin [chloroplast] + 2 H2O [chloroplast] + 4 Nicotinamide adenine dinucleotide phosphate [chloroplast]
   Genes: O48663

276. digalatcosyldiacylglycerol palmitate delta7-desaturase (18:2(9Z,12Z)/16:1(7Z)) (No7)
   0.0021259 prot_Q2HZ23 [cytosol] + pmet_DGDGD7DS1829Z12Z1617Z [chloroplast] -> Digalactosyldiacylglycerol (1-(9Z,12Z)-octadecadienoyl,2-(7Z)-hexadecenoyl, 18:2(9Z,12Z)/16:1(7Z)) [chloroplast] + Reduced ferredoxin [chloroplast] + 2 H2O [chloroplast] + 4 Nicotinamide adenine dinucleotide phosphate [chloroplast]

277. digalactosyl-diacylglycerol galactohydrolase (18:2(9Z,12Z)/16:0) (No1)
   Digalactosyldiacylglycerol (1-(9Z,12Z)-octadecadienoyl,2-hexadecanoyl, 18:2(9Z,12Z)/16:0) [chloroplast] + H2O [chloroplast] + 7.6947e-05 prot_A0A2K3E6D1 [cytosol] -> D-Galactose [chloroplast] + Monogalactosyldiacylglycerol (1-(9Z,12Z)-octadecadienoyl,2-hexadecanoyl, 18:2(9Z,12Z)/16:0) [chloroplast]
   Genes: A0A2K3E6D1

278. omega-3 desaturase (18:3(9Z,12Z,15Z)/16:0) (DGDG) (arm)
   Digalactosyldiacylglycerol (1-(9Z,12Z)-octadecadienoyl,2-hexadecanoyl, 18:2(9Z,12Z)/16:0) + Oxidized ferredoxin + 4 Nicotinamide adenine dinucleotide phosphate - reduced + O2 -> pmet_DGDGW3DS1839Z12Z15Z160  (chloroplast)
   Genes: (A8HMC4 and A0A2K3CTD8) or (A8HMC4 and Q2HZ22) or (A8HMC4 and Q2HZ21) or (A8HMC4 and Q2HZ24) or (A8HMC4 and Q2HZ23)

279. omega-3 desaturase (18:3(9Z,12Z,15Z)/16:0) (DGDG) (No1)
   0.018519 prot_A8HMC4 [cytosol] + pmet_DGDGW3DS1839Z12Z15Z160 [chloroplast] -> Digalactosyldiacylglycerol (1-(9Z,12Z,15Z)-octadecatrienoyl,2-hexadecanoyl, 18:3(9Z,12Z,15Z)/16:0) [chloroplast] + Reduced ferredoxin [chloroplast] + 2 H2O [chloroplast] + 4 Nicotinamide adenine dinucleotide phosphate [chloroplast]
   Genes: A8HMC4

280. digalactosyl-diacylglycerol galactohydrolase (18:3(9Z,12Z,15Z)/16:0) (No1)
   Digalactosyldiacylglycerol (1-(9Z,12Z,15Z)-octadecatrienoyl,2-hexadecanoyl, 18:3(9Z,12Z,15Z)/16:0) [chloroplast] + H2O [chloroplast] + 7.6947e-05 prot_A0A2K3E6D1 [cytosol] -> D-Galactose [chloroplast] + Monogalactosyldiacylglycerol (1-(9Z,12Z,15Z)-octadecatrienoyl,2-hexadecanoyl, 18:3(9Z,12Z,15Z)/16:0) [chloroplast]
   Genes: A0A2K3E6D1

281. omega-3 desaturase (18:3(9Z,12Z,15Z)/16:0) (DGDG) (No2)
   0.018519 prot_Q2HZ22 [cytosol] + 0.018519 prot_A8HMC4 [cytosol] + pmet_DGDGW3DS1839Z12Z15Z160 [chloroplast] -> Digalactosyldiacylglycerol (1-(9Z,12Z,15Z)-octadecatrienoyl,2-hexadecanoyl, 18:3(9Z,12Z,15Z)/16:0) [chloroplast] + Reduced ferredoxin [chloroplast] + 2 H2O [chloroplast] + 4 Nicotinamide adenine dinucleotide phosphate [chloroplast]
   Genes: A8HMC4 and Q2HZ22

282. omega-3 desaturase (18:3(9Z,12Z,15Z)/16:0) (DGDG) (No3)
   0.018519 prot_Q2HZ24 [cytosol] + 0.018519 prot_A8HMC4 [cytosol] + pmet_DGDGW3DS1839Z12Z15Z160 [chloroplast] -> Digalactosyldiacylglycerol (1-(9Z,12Z,15Z)-octadecatrienoyl,2-hexadecanoyl, 18:3(9Z,12Z,15Z)/16:0) [chloroplast] + Reduced ferredoxin [chloroplast] + 2 H2O [chloroplast] + 4 Nicotinamide adenine dinucleotide phosphate [chloroplast]
   Genes: A8HMC4

283. omega-3 desaturase (18:3(9Z,12Z,15Z)/16:0) (DGDG) (No4)
   0.018519 prot_Q2HZ23 [cytosol] + 0.018519 prot_A8HMC4 [cytosol] + pmet_DGDGW3DS1839Z12Z15Z160 [chloroplast] -> Digalactosyldiacylglycerol (1-(9Z,12Z,15Z)-octadecatrienoyl,2-hexadecanoyl, 18:3(9Z,12Z,15Z)/16:0) [chloroplast] + Reduced ferredoxin [chloroplast] + 2 H2O [chloroplast] + 4 Nicotinamide adenine dinucleotide phosphate [chloroplast]
   Genes: A8HMC4 and Q2HZ24

284. omega-6 desaturase (18:2(9Z,12Z)/16:0) (DGDG) (No2)
   0.0021259 prot_Q2HZ22 [cytosol] + 0.0021259 prot_O48663 [cytosol] + pmet_DGDGW6DS1829Z12Z160 [chloroplast] -> Digalactosyldiacylglycerol (1-(9Z,12Z)-octadecadienoyl,2-hexadecanoyl, 18:2(9Z,12Z)/16:0) [chloroplast] + Reduced ferredoxin [chloroplast] + 2 H2O [chloroplast] + 4 Nicotinamide adenine dinucleotide phosphate [chloroplast]
   Genes: O48663 and Q2HZ22

285. omega-6 desaturase (18:2(9Z,12Z)/16:0) (DGDG) (No3)
   0.0021259 prot_Q2HZ22 [cytosol] + pmet_DGDGW6DS1829Z12Z160 [chloroplast] -> Digalactosyldiacylglycerol (1-(9Z,12Z)-octadecadienoyl,2-hexadecanoyl, 18:2(9Z,12Z)/16:0) [chloroplast] + Reduced ferredoxin [chloroplast] + 2 H2O [chloroplast] + 4 Nicotinamide adenine dinucleotide phosphate [chloroplast]
   Genes: Q2HZ22

286. omega-6 desaturase (18:2(9Z,12Z)/16:0) (DGDG) (No4)
   0.0021259 prot_Q2HZ24 [cytosol] + 0.0021259 prot_O48663 [cytosol] + pmet_DGDGW6DS1829Z12Z160 [chloroplast] -> Digalactosyldiacylglycerol (1-(9Z,12Z)-octadecadienoyl,2-hexadecanoyl, 18:2(9Z,12Z)/16:0) [chloroplast] + Reduced ferredoxin [chloroplast] + 2 H2O [chloroplast] + 4 Nicotinamide adenine dinucleotide phosphate [chloroplast]
   Genes: O48663

287. omega-6 desaturase (18:2(9Z,12Z)/16:0) (DGDG) (No5)
   0.0021259 prot_Q2HZ24 [cytosol] + pmet_DGDGW6DS1829Z12Z160 [chloroplast] -> Digalactosyldiacylglycerol (1-(9Z,12Z)-octadecadienoyl,2-hexadecanoyl, 18:2(9Z,12Z)/16:0) [chloroplast] + Reduced ferredoxin [chloroplast] + 2 H2O [chloroplast] + 4 Nicotinamide adenine dinucleotide phosphate [chloroplast]

288. omega-6 desaturase (18:2(9Z,12Z)/16:0) (DGDG) (No6)
   0.0021259 prot_Q2HZ23 [cytosol] + 0.0021259 prot_O48663 [cytosol] + pmet_DGDGW6DS1829Z12Z160 [chloroplast] -> Digalactosyldiacylglycerol (1-(9Z,12Z)-octadecadienoyl,2-hexadecanoyl, 18:2(9Z,12Z)/16:0) [chloroplast] + Reduced ferredoxin [chloroplast] + 2 H2O [chloroplast] + 4 Nicotinamide adenine dinucleotide phosphate [chloroplast]
   Genes: O48663 and Q2HZ24

289. omega-6 desaturase (18:2(9Z,12Z)/16:0) (DGDG) (No7)
   0.0021259 prot_Q2HZ23 [cytosol] + pmet_DGDGW6DS1829Z12Z160 [chloroplast] -> Digalactosyldiacylglycerol (1-(9Z,12Z)-octadecadienoyl,2-hexadecanoyl, 18:2(9Z,12Z)/16:0) [chloroplast] + Reduced ferredoxin [chloroplast] + 2 H2O [chloroplast] + 4 Nicotinamide adenine dinucleotide phosphate [chloroplast]
   Genes: Q2HZ24

290. 1-octadec-9-enoyl-sn-glycerol 3-phosphateO-acyltransferase ((9Z)-C16:1) (ACP substrate) (No1)
   1-octadec-9-enoyl-sn-glycerol 3-phosphate [chloroplast] + cis-hexadec-9-enoyl-[acyl-carrier protein] ((9Z)-n-C16:1) [chloroplast] + 7.1408e-08 prot_Q6UKY5 [cytosol] + 7.1408e-08 prot_A0A2K3DER9 [cytosol] -> acyl carrier protein [chloroplast] + 1-(9Z)-octadecenoyl,2-(9Z)-hexadecenoyl-sn-glycerol 3-phosphate [chloroplast]
   Genes: Q6UKY5 and A0A2K3DER9

291. phosphatidate phosphatase (18:1(9Z)/16:1(9Z)), EC 3.1.3.4
   H2O + 1-(9Z)-octadecenoyl,2-(9Z)-hexadecenoyl-sn-glycerol 3-phosphate -> 1,2-Diacyl-sn-glycerol (1-(9Z)-octadecenoyl,2-(9Z)-hexadecenoyl, 18:1(9Z)/16:1(9Z)) + Phosphate  (chloroplast)
   Genes: A0A2K3DRZ1 or A0A2K3DT60 or A0A2K3D2Y2

292. diacylglycerol kinase (18:1(9Z)/16:1(9Z)) (arm)
   1,2-Diacyl-sn-glycerol (1-(9Z)-octadecenoyl,2-(9Z)-hexadecenoyl, 18:1(9Z)/16:1(9Z)) + ATP -> pmet_DAGK1819Z1619Zh  (chloroplast)
   Genes: A0A2K3DIF0 or A0A2K3DJB5

293. diacylglycerol kinase (18:1(9Z)/16:1(9Z)) (No1)
   1.2077e-05 prot_A0A2K3DIF0 [cytosol] + pmet_DAGK1819Z1619Zh [chloroplast] -> ADP [chloroplast] + H+ [chloroplast] + 1-(9Z)-octadecenoyl,2-(9Z)-hexadecenoyl-sn-glycerol 3-phosphate [chloroplast]
   Genes: A0A2K3DIF0

294. diacylglycerol kinase (18:1(9Z)/16:1(9Z)) (No2)
   1.2077e-05 prot_A0A2K3DJB5 [cytosol] + pmet_DAGK1819Z1619Zh [chloroplast] -> ADP [chloroplast] + H+ [chloroplast] + 1-(9Z)-octadecenoyl,2-(9Z)-hexadecenoyl-sn-glycerol 3-phosphate [chloroplast]
   Genes: A0A2K3DJB5

295. monogalactosyldiacylglycerol synthase (18:1(9Z)/16:1(9Z)) (No1)
   1,2-Diacyl-sn-glycerol (1-(9Z)-octadecenoyl,2-(9Z)-hexadecenoyl, 18:1(9Z)/16:1(9Z)) [chloroplast] + UDP-galactose [chloroplast] + 7.8101e-05 prot_H1AFJ8 [cytosol] -> H+ [chloroplast] + Monogalactosyldiacylglycerol (1-(9Z)-octadecenoyl,2-(9Z)-hexadecenoyl, 18:1(9Z)/16:1(9Z)) [chloroplast] + UDP [chloroplast]
   Genes: H1AFJ8

296. digalactosyldiacylglycerol synthase (18:1(9Z)/16:1(9Z)) (No1)
   Monogalactosyldiacylglycerol (1-(9Z)-octadecenoyl,2-(9Z)-hexadecenoyl, 18:1(9Z)/16:1(9Z)) [chloroplast] + UDP-galactose [chloroplast] + 5.4616e-08 prot_A8HU66 [cytosol] -> Digalactosyldiacylglycerol (1-(9Z)-octadecenoyl,2-(9Z)-hexadecenoyl, 18:1(9Z)/16:1(9Z)) [chloroplast] + H+ [chloroplast] + UDP [chloroplast]
   Genes: A8HU66

297. digalactosyl-diacylglycerol galactohydrolase (18:1(9Z)/16:1(9Z)) (No1)
   Digalactosyldiacylglycerol (1-(9Z)-octadecenoyl,2-(9Z)-hexadecenoyl, 18:1(9Z)/16:1(9Z)) [chloroplast] + H2O [chloroplast] + 7.6947e-05 prot_A0A2K3E6D1 [cytosol] -> D-Galactose [chloroplast] + Monogalactosyldiacylglycerol (1-(9Z)-octadecenoyl,2-(9Z)-hexadecenoyl, 18:1(9Z)/16:1(9Z)) [chloroplast]
   Genes: A0A2K3E6D1

298. omega-6 desaturase (18:2(9Z,12Z)/16:1(9Z)) (MGDG) (arm)
   Oxidized ferredoxin + Monogalactosyldiacylglycerol (1-(9Z)-octadecenoyl,2-(9Z)-hexadecenoyl, 18:1(9Z)/16:1(9Z)) + 4 Nicotinamide adenine dinucleotide phosphate - reduced + O2 -> pmet_MGDGW6DS1829Z12Z1619Z  (chloroplast)
   Genes: (O48663 and A0A2K3CTD8) or (O48663 and Q2HZ22) or (O48663 and Q2HZ21) or (O48663 and Q2HZ24) or (O48663 and Q2HZ23)

299. omega-6 desaturase (18:2(9Z,12Z)/16:1(9Z)) (MGDG) (No1)
   0.0021259 prot_O48663 [cytosol] + pmet_MGDGW6DS1829Z12Z1619Z [chloroplast] -> Reduced ferredoxin [chloroplast] + 2 H2O [chloroplast] + Monogalactosyldiacylglycerol (1-(9Z,12Z)-octadecadienoyl,2-(9Z)-hexadecenoyl, 18:2(9Z,12Z)/16:1(9Z)) [chloroplast] + 4 Nicotinamide adenine dinucleotide phosphate [chloroplast]
   Genes: O48663

300. omega-6 desaturase (18:2(9Z,12Z)/16:1(9Z)) (MGDG) (No2)
   0.0021259 prot_Q2HZ22 [cytosol] + 0.0021259 prot_O48663 [cytosol] + pmet_MGDGW6DS1829Z12Z1619Z [chloroplast] -> Reduced ferredoxin [chloroplast] + 2 H2O [chloroplast] + Monogalactosyldiacylglycerol (1-(9Z,12Z)-octadecadienoyl,2-(9Z)-hexadecenoyl, 18:2(9Z,12Z)/16:1(9Z)) [chloroplast] + 4 Nicotinamide adenine dinucleotide phosphate [chloroplast]
   Genes: O48663 and Q2HZ22

301. omega-6 desaturase (18:2(9Z,12Z)/16:1(9Z)) (MGDG) (No3)
   0.0021259 prot_Q2HZ24 [cytosol] + 0.0021259 prot_O48663 [cytosol] + pmet_MGDGW6DS1829Z12Z1619Z [chloroplast] -> Reduced ferredoxin [chloroplast] + 2 H2O [chloroplast] + Monogalactosyldiacylglycerol (1-(9Z,12Z)-octadecadienoyl,2-(9Z)-hexadecenoyl, 18:2(9Z,12Z)/16:1(9Z)) [chloroplast] + 4 Nicotinamide adenine dinucleotide phosphate [chloroplast]
   Genes: O48663

302. omega-6 desaturase (18:2(9Z,12Z)/16:1(9Z)) (MGDG) (No4)
   0.0021259 prot_Q2HZ23 [cytosol] + 0.0021259 prot_O48663 [cytosol] + pmet_MGDGW6DS1829Z12Z1619Z [chloroplast] -> Reduced ferredoxin [chloroplast] + 2 H2O [chloroplast] + Monogalactosyldiacylglycerol (1-(9Z,12Z)-octadecadienoyl,2-(9Z)-hexadecenoyl, 18:2(9Z,12Z)/16:1(9Z)) [chloroplast] + 4 Nicotinamide adenine dinucleotide phosphate [chloroplast]
   Genes: O48663 and Q2HZ24

303. omega-6 desaturase (18:2(9Z,12Z)/16:1(9Z)) (DGDG) (arm)
   Digalactosyldiacylglycerol (1-(9Z)-octadecenoyl,2-(9Z)-hexadecenoyl, 18:1(9Z)/16:1(9Z)) + Oxidized ferredoxin + 4 Nicotinamide adenine dinucleotide phosphate - reduced + O2 -> pmet_DGDGW6DS1829Z12Z1619Z  (chloroplast)
   Genes: (O48663 and A0A2K3CTD8) or (A0A2K3DQ46 and A0A2K3CTD8) or (O48663 and Q2HZ22) or (A0A2K3DQ46 and Q2HZ22) or (O48663 and Q2HZ21) or (A0A2K3DQ46 and Q2HZ21) or (O48663 and Q2HZ24) or (A0A2K3DQ46 and Q2HZ24) or (O48663 and Q2HZ23) or (A0A2K3DQ46 and Q2HZ23)

304. omega-6 desaturase (18:2(9Z,12Z)/16:1(9Z)) (DGDG) (No1)
   0.0021259 prot_O48663 [cytosol] + pmet_DGDGW6DS1829Z12Z1619Z [chloroplast] -> Digalactosyldiacylglycerol (1-(9Z,12Z)-octadecadienoyl,2-(9Z)-hexadecenoyl, 18:2(9Z,12Z)/16:1(9Z)) [chloroplast] + Reduced ferredoxin [chloroplast] + 2 H2O [chloroplast] + 4 Nicotinamide adenine dinucleotide phosphate [chloroplast]
   Genes: O48663

305. digalactosyl-diacylglycerol galactohydrolase (18:2(9Z,12Z)/16:1(9Z)) (No1)
   Digalactosyldiacylglycerol (1-(9Z,12Z)-octadecadienoyl,2-(9Z)-hexadecenoyl, 18:2(9Z,12Z)/16:1(9Z)) [chloroplast] + H2O [chloroplast] + 7.6947e-05 prot_A0A2K3E6D1 [cytosol] -> D-Galactose [chloroplast] + Monogalactosyldiacylglycerol (1-(9Z,12Z)-octadecadienoyl,2-(9Z)-hexadecenoyl, 18:2(9Z,12Z)/16:1(9Z)) [chloroplast]
   Genes: A0A2K3E6D1

306. omega-6 desaturase (18:2(9Z,12Z)/16:1(9Z)) (DGDG) (No2)
   0.0021259 prot_Q2HZ22 [cytosol] + 0.0021259 prot_O48663 [cytosol] + pmet_DGDGW6DS1829Z12Z1619Z [chloroplast] -> Digalactosyldiacylglycerol (1-(9Z,12Z)-octadecadienoyl,2-(9Z)-hexadecenoyl, 18:2(9Z,12Z)/16:1(9Z)) [chloroplast] + Reduced ferredoxin [chloroplast] + 2 H2O [chloroplast] + 4 Nicotinamide adenine dinucleotide phosphate [chloroplast]
   Genes: O48663 and Q2HZ22

307. omega-6 desaturase (18:2(9Z,12Z)/16:1(9Z)) (DGDG) (No3)
   0.0021259 prot_Q2HZ22 [cytosol] + pmet_DGDGW6DS1829Z12Z1619Z [chloroplast] -> Digalactosyldiacylglycerol (1-(9Z,12Z)-octadecadienoyl,2-(9Z)-hexadecenoyl, 18:2(9Z,12Z)/16:1(9Z)) [chloroplast] + Reduced ferredoxin [chloroplast] + 2 H2O [chloroplast] + 4 Nicotinamide adenine dinucleotide phosphate [chloroplast]
   Genes: Q2HZ22

308. omega-6 desaturase (18:2(9Z,12Z)/16:1(9Z)) (DGDG) (No4)
   0.0021259 prot_Q2HZ24 [cytosol] + 0.0021259 prot_O48663 [cytosol] + pmet_DGDGW6DS1829Z12Z1619Z [chloroplast] -> Digalactosyldiacylglycerol (1-(9Z,12Z)-octadecadienoyl,2-(9Z)-hexadecenoyl, 18:2(9Z,12Z)/16:1(9Z)) [chloroplast] + Reduced ferredoxin [chloroplast] + 2 H2O [chloroplast] + 4 Nicotinamide adenine dinucleotide phosphate [chloroplast]
   Genes: O48663

309. omega-6 desaturase (18:2(9Z,12Z)/16:1(9Z)) (DGDG) (No5)
   0.0021259 prot_Q2HZ24 [cytosol] + pmet_DGDGW6DS1829Z12Z1619Z [chloroplast] -> Digalactosyldiacylglycerol (1-(9Z,12Z)-octadecadienoyl,2-(9Z)-hexadecenoyl, 18:2(9Z,12Z)/16:1(9Z)) [chloroplast] + Reduced ferredoxin [chloroplast] + 2 H2O [chloroplast] + 4 Nicotinamide adenine dinucleotide phosphate [chloroplast]

310. omega-6 desaturase (18:2(9Z,12Z)/16:1(9Z)) (DGDG) (No6)
   0.0021259 prot_Q2HZ23 [cytosol] + 0.0021259 prot_O48663 [cytosol] + pmet_DGDGW6DS1829Z12Z1619Z [chloroplast] -> Digalactosyldiacylglycerol (1-(9Z,12Z)-octadecadienoyl,2-(9Z)-hexadecenoyl, 18:2(9Z,12Z)/16:1(9Z)) [chloroplast] + Reduced ferredoxin [chloroplast] + 2 H2O [chloroplast] + 4 Nicotinamide adenine dinucleotide phosphate [chloroplast]
   Genes: O48663 and Q2HZ24

311. omega-6 desaturase (18:2(9Z,12Z)/16:1(9Z)) (DGDG) (No7)
   0.0021259 prot_Q2HZ23 [cytosol] + pmet_DGDGW6DS1829Z12Z1619Z [chloroplast] -> Digalactosyldiacylglycerol (1-(9Z,12Z)-octadecadienoyl,2-(9Z)-hexadecenoyl, 18:2(9Z,12Z)/16:1(9Z)) [chloroplast] + Reduced ferredoxin [chloroplast] + 2 H2O [chloroplast] + 4 Nicotinamide adenine dinucleotide phosphate [chloroplast]
   Genes: Q2HZ24

312. 1-octadec-9-enoyl-sn-glycerol 3-phosphateO-acyltransferase ((11Z)-C18:1) (ACP substrate) (No1)
   1-octadec-9-enoyl-sn-glycerol 3-phosphate [chloroplast] + cis-octadec-11-enoyl-[acyl-carrier protein] ((11Z)-n-C18:1) [chloroplast] + 7.1408e-08 prot_Q6UKY5 [cytosol] + 7.1408e-08 prot_A0A2K3DER9 [cytosol] -> acyl carrier protein [chloroplast] + 1-(9Z)-octadecenoyl,2-(11Z)-octadecenoyl-sn-glycerol 3-phosphate [chloroplast]
   Genes: Q6UKY5 and A0A2K3DER9

313. phosphatidate phosphatase (18:1(9Z)/18:1(11Z)), chloroplast, EC 3.1.3.4
   H2O + 1-(9Z)-octadecenoyl,2-(11Z)-octadecenoyl-sn-glycerol 3-phosphate -> 1,2-Diacyl-sn-glycerol (1-(9Z)-octadecenoyl,2-(11Z)-octadecenoyl, 18:1(9Z)/18:1(11Z)) + Phosphate  (chloroplast)
   Genes: A0A2K3DRZ1 or A0A2K3DT60 or A0A2K3D2Y2

314. diacylglycerol kinase (18:1(9Z)/18:1(11Z)), chloroplast (arm)
   1,2-Diacyl-sn-glycerol (1-(9Z)-octadecenoyl,2-(11Z)-octadecenoyl, 18:1(9Z)/18:1(11Z)) + ATP -> pmet_DAGK1819Z18111Zh  (chloroplast)
   Genes: A0A2K3DIF0 or A0A2K3DJB5

315. diacylglycerol kinase (18:1(9Z)/18:1(11Z)), chloroplast (No1)
   1.2077e-05 prot_A0A2K3DIF0 [cytosol] + pmet_DAGK1819Z18111Zh [chloroplast] -> ADP [chloroplast] + H+ [chloroplast] + 1-(9Z)-octadecenoyl,2-(11Z)-octadecenoyl-sn-glycerol 3-phosphate [chloroplast]
   Genes: A0A2K3DIF0

316. diacylglycerol kinase (18:1(9Z)/18:1(11Z)), chloroplast (No2)
   1.2077e-05 prot_A0A2K3DJB5 [cytosol] + pmet_DAGK1819Z18111Zh [chloroplast] -> ADP [chloroplast] + H+ [chloroplast] + 1-(9Z)-octadecenoyl,2-(11Z)-octadecenoyl-sn-glycerol 3-phosphate [chloroplast]
   Genes: A0A2K3DJB5

317. 1-octadec-9-enoyl-sn-glycerol 3-phosphateO-acyltransferase ((9Z)-C18:1) (ACP substrate) (No1)
   1-octadec-9-enoyl-sn-glycerol 3-phosphate [chloroplast] + cis-octadec-9-enoyl-[acyl-carrier protein] ((9Z)-n-C18:1) [chloroplast] + 7.1408e-08 prot_Q6UKY5 [cytosol] + 7.1408e-08 prot_A0A2K3DER9 [cytosol] -> acyl carrier protein [chloroplast] + 1,2-di-(9Z)-octadecenoyl-sn-glycerol 3-phosphate [chloroplast]
   Genes: Q6UKY5 and A0A2K3DER9

318. phosphatidate phosphatase (18:1(9Z)/18:1(9Z)), chloroplast, EC 3.1.3.4
   H2O + 1,2-di-(9Z)-octadecenoyl-sn-glycerol 3-phosphate -> 1,2-Diacyl-sn-glycerol (1,2-di-(9Z)-octadecenoyl, 18:1(9Z)/18:1(9Z)) + Phosphate  (chloroplast)
   Genes: A0A2K3DRZ1 or A0A2K3DT60 or A0A2K3D2Y2

319. diacylglycerol kinase (18:1(9Z)/18:1(9Z)), chloroplast (arm)
   1,2-Diacyl-sn-glycerol (1,2-di-(9Z)-octadecenoyl, 18:1(9Z)/18:1(9Z)) + ATP -> pmet_DAGK1819Z1819Zh  (chloroplast)
   Genes: A0A2K3DIF0 or A0A2K3DJB5

320. diacylglycerol kinase (18:1(9Z)/18:1(9Z)), chloroplast (No1)
   1.2077e-05 prot_A0A2K3DIF0 [cytosol] + pmet_DAGK1819Z1819Zh [chloroplast] -> ADP [chloroplast] + H+ [chloroplast] + 1,2-di-(9Z)-octadecenoyl-sn-glycerol 3-phosphate [chloroplast]
   Genes: A0A2K3DIF0

321. diacylglycerol kinase (18:1(9Z)/18:1(9Z)), chloroplast (No2)
   1.2077e-05 prot_A0A2K3DJB5 [cytosol] + pmet_DAGK1819Z1819Zh [chloroplast] -> ADP [chloroplast] + H+ [chloroplast] + 1,2-di-(9Z)-octadecenoyl-sn-glycerol 3-phosphate [chloroplast]
   Genes: A0A2K3DJB5

322. glycerol-3-phosphate acyltransferase ((11Z)-C18:1) (No1)
   Glycerol 3-phosphate [chloroplast] + cis-octadec-11-enoyl-[acyl-carrier protein] ((11Z)-n-C18:1) [chloroplast] + 0.0030259 prot_Q6UKY5 [cytosol] + 0.0030259 prot_A0A2K3E3Z9 [cytosol] -> 1-octadec-11-enoyl-sn-glycerol 3-phosphate [chloroplast] + acyl carrier protein [chloroplast]
   Genes: Q6UKY5 and A0A2K3E3Z9

323. 1-octadec-11-enoyl-sn-glycerol 3-phosphate O-acyltransferase (n-C16:0) (ACP substrate) (No1)
   1-octadec-11-enoyl-sn-glycerol 3-phosphate [chloroplast] + Palmitoyl-ACP (n-C16:0ACP) [chloroplast] + 7.1408e-08 prot_Q6UKY5 [cytosol] + 7.1408e-08 prot_A0A2K3DER9 [cytosol] -> acyl carrier protein [chloroplast] + 1-(11Z)-octadecenoyl,2-hexadecanoyl-sn-glycerol 3-phosphate [chloroplast]
   Genes: Q6UKY5 and A0A2K3DER9

324. phosphatidate phosphatase (18:1(11Z)/16:0), EC 3.1.3.4
   H2O + 1-(11Z)-octadecenoyl,2-hexadecanoyl-sn-glycerol 3-phosphate -> 1,2-Diacyl-sn-glycerol (1-(11Z)-octadecenoyl,2-hexadecanoyl, 18:1(11Z)/16:0) + Phosphate  (chloroplast)
   Genes: A0A2K3DRZ1 or A0A2K3DT60 or A0A2K3D2Y2

325. sulfolipid synthase (18:1(11Z)/16:0), EC 2.4.1.-
   1,2-Diacyl-sn-glycerol (1-(11Z)-octadecenoyl,2-hexadecanoyl, 18:1(11Z)/16:0) + UDP-6-sulfoquinovose -> H+ + Sulfoquinovosyldiacylglycerol (1-(11Z)-octadecenoyl,2-hexadecanoyl, 18:1(11Z)/16:0) + UDP  (chloroplast)
   Genes: A0A2K3E778

326. diacylglycerol kinase (18:1(11Z)/16:0) (arm)
   1,2-Diacyl-sn-glycerol (1-(11Z)-octadecenoyl,2-hexadecanoyl, 18:1(11Z)/16:0) + ATP -> pmet_DAGK18111Z160h  (chloroplast)
   Genes: A0A2K3DIF0 or A0A2K3DJB5

327. diacylglycerol kinase (18:1(11Z)/16:0) (No1)
   1.2077e-05 prot_A0A2K3DIF0 [cytosol] + pmet_DAGK18111Z160h [chloroplast] -> ADP [chloroplast] + H+ [chloroplast] + 1-(11Z)-octadecenoyl,2-hexadecanoyl-sn-glycerol 3-phosphate [chloroplast]
   Genes: A0A2K3DIF0

328. diacylglycerol kinase (18:1(11Z)/16:0) (No2)
   1.2077e-05 prot_A0A2K3DJB5 [cytosol] + pmet_DAGK18111Z160h [chloroplast] -> ADP [chloroplast] + H+ [chloroplast] + 1-(11Z)-octadecenoyl,2-hexadecanoyl-sn-glycerol 3-phosphate [chloroplast]
   Genes: A0A2K3DJB5

329. 1-octadec-11-enoyl-sn-glycerol 3-phosphate O-acyltransferase ((9Z)-C18:1) (ACP substrate) (No1)
   1-octadec-11-enoyl-sn-glycerol 3-phosphate [chloroplast] + cis-octadec-9-enoyl-[acyl-carrier protein] ((9Z)-n-C18:1) [chloroplast] + 7.1408e-08 prot_Q6UKY5 [cytosol] + 7.1408e-08 prot_A0A2K3DER9 [cytosol] -> acyl carrier protein [chloroplast] + 1-(11Z)-octadecenoyl,2-(9Z)-octadecenoyl-sn-glycerol 3-phosphate [chloroplast]
   Genes: Q6UKY5 and A0A2K3DER9

330. phosphatidate phosphatase (18:1(11Z)/18:1(9Z)), chloroplast, EC 3.1.3.4
   H2O + 1-(11Z)-octadecenoyl,2-(9Z)-octadecenoyl-sn-glycerol 3-phosphate -> 1,2-Diacyl-sn-glycerol (1-(11Z)-octadecenoyl,2-(9Z)-octadecenoyl, 18:1(11Z)/18:1(9Z)) + Phosphate  (chloroplast)
   Genes: A0A2K3DRZ1 or A0A2K3DT60 or A0A2K3D2Y2

331. diacylglycerol kinase (18:1(11Z)/18:1(9Z)), chloroplast (arm)
   1,2-Diacyl-sn-glycerol (1-(11Z)-octadecenoyl,2-(9Z)-octadecenoyl, 18:1(11Z)/18:1(9Z)) + ATP -> pmet_DAGK18111Z1819Zh  (chloroplast)
   Genes: A0A2K3DIF0 or A0A2K3DJB5

332. diacylglycerol kinase (18:1(11Z)/18:1(9Z)), chloroplast (No1)
   1.2077e-05 prot_A0A2K3DIF0 [cytosol] + pmet_DAGK18111Z1819Zh [chloroplast] -> ADP [chloroplast] + H+ [chloroplast] + 1-(11Z)-octadecenoyl,2-(9Z)-octadecenoyl-sn-glycerol 3-phosphate [chloroplast]
   Genes: A0A2K3DIF0

333. diacylglycerol kinase (18:1(11Z)/18:1(9Z)), chloroplast (No2)
   1.2077e-05 prot_A0A2K3DJB5 [cytosol] + pmet_DAGK18111Z1819Zh [chloroplast] -> ADP [chloroplast] + H+ [chloroplast] + 1-(11Z)-octadecenoyl,2-(9Z)-octadecenoyl-sn-glycerol 3-phosphate [chloroplast]
   Genes: A0A2K3DJB5

334. oleate desaturase (18:0/18:2(9Z,12Z)) (arm)
   2 Nicotinamide adenine dinucleotide - reduced + O2 + phosphatidylethanolamine (18:0/18:1(9Z)) -> pmet_PEDS1801829Z12Z  (cytosol)
   Genes: O48663 or A8IR24

335. oleate desaturase (18:0/18:2(9Z,12Z)) (No1)
   0.0021259 prot_O48663 + pmet_PEDS1801829Z12Z -> 2 H2O + 2 Nicotinamide adenine dinucleotide + phosphatidylethanolamine (18:0/18:2(9Z,12Z))  (cytosol)
   Genes: O48663

336. delta5 desaturase (18:0/18:3(5Z,9Z,12Z)) (arm)
   2 Nicotinamide adenine dinucleotide - reduced + O2 + phosphatidylethanolamine (18:0/18:2(9Z,12Z)) -> pmet_PED5DS1801835Z9Z12Z  (cytosol)
   Genes: A0A2K3DBB8 or O48663 or A8IR24

337. delta5 desaturase (18:0/18:3(5Z,9Z,12Z)) (No1)
   0.0021259 prot_O48663 + pmet_PED5DS1801835Z9Z12Z -> 2 H2O + 2 Nicotinamide adenine dinucleotide + phosphatidylethanolamine (18:0/18:3(5Z,9Z,12Z))  (cytosol)
   Genes: O48663

338. linoleate desaturase (18:0/18:4(5Z,9Z,12Z,15Z)) (arm)
   2 Nicotinamide adenine dinucleotide - reduced + O2 + phosphatidylethanolamine (18:0/18:3(5Z,9Z,12Z)) -> pmet_PEDS1801845Z9Z12Z15Z  (cytosol)
   Genes: A0A2K3E763 or A0A2K3E7B0 or A0A2K3E764 or O48663 or A8IR24

339. linoleate desaturase (18:0/18:4(5Z,9Z,12Z,15Z)) (No1)
   0.0021259 prot_O48663 + pmet_PEDS1801845Z9Z12Z15Z -> 2 H2O + 2 Nicotinamide adenine dinucleotide + phosphatidylethanolamine (18:0/18:4(5Z,9Z,12Z,15Z))  (cytosol)

340. linoleate desaturase (18:0/18:4(5Z,9Z,12Z,15Z)) (No2)
   0.018519 prot_A8IR24 + pmet_PEDS1801845Z9Z12Z15Z -> 2 H2O + 2 Nicotinamide adenine dinucleotide + phosphatidylethanolamine (18:0/18:4(5Z,9Z,12Z,15Z))  (cytosol)

341. delta5 desaturase (18:0/18:3(5Z,9Z,12Z)) (No2)
   0.018519 prot_A8IR24 + pmet_PED5DS1801835Z9Z12Z -> 2 H2O + 2 Nicotinamide adenine dinucleotide + phosphatidylethanolamine (18:0/18:3(5Z,9Z,12Z))  (cytosol)
   Genes: A8IR24

342. oleate desaturase (18:0/18:2(9Z,12Z)) (No2)
   0.018519 prot_A8IR24 + pmet_PEDS1801829Z12Z -> 2 H2O + 2 Nicotinamide adenine dinucleotide + phosphatidylethanolamine (18:0/18:2(9Z,12Z))  (cytosol)
   Genes: A8IR24

343. oleate desaturase (18:1(11Z)/18:2(9Z,12Z)) (PE) (arm)
   2 Nicotinamide adenine dinucleotide - reduced + O2 + phosphatidylethanolamine (18:1(11Z)/18:1(9Z)) -> pmet_PEDS18111Z1829Z12Z  (cytosol)
   Genes: O48663 or A8IR24

344. oleate desaturase (18:1(11Z)/18:2(9Z,12Z)) (PE) (No1)
   0.0021259 prot_O48663 + pmet_PEDS18111Z1829Z12Z -> 2 H2O + 2 Nicotinamide adenine dinucleotide + phosphatidylethanolamine (18:1(11Z)/18:2(9Z,12Z))  (cytosol)
   Genes: O48663

345. delta5 desaturase (18:1(11Z)/18:3(5Z,9Z,12Z)) (PE) (arm)
   2 Nicotinamide adenine dinucleotide - reduced + O2 + phosphatidylethanolamine (18:1(11Z)/18:2(9Z,12Z)) -> pmet_PED5DS18111Z1835Z9Z12Z  (cytosol)
   Genes: A0A2K3DBB8 or O48663 or A8IR24

346. delta5 desaturase (18:1(11Z)/18:3(5Z,9Z,12Z)) (PE) (No1)
   0.0021259 prot_O48663 + pmet_PED5DS18111Z1835Z9Z12Z -> 2 H2O + 2 Nicotinamide adenine dinucleotide + phosphatidylethanolamine (18:1(11Z)/18:3(5Z,9Z,12Z))  (cytosol)
   Genes: O48663

347. linoleate desaturase (18:1(11Z)/18:4(5Z,9Z,12Z,15Z)) (PE) (arm)
   2 Nicotinamide adenine dinucleotide - reduced + O2 + phosphatidylethanolamine (18:1(11Z)/18:3(5Z,9Z,12Z)) -> pmet_PEDS18111Z1845Z9Z12Z15Z  (cytosol)
   Genes: A0A2K3E763 or A0A2K3E7B0 or A0A2K3E764 or O48663 or A8IR24

348. linoleate desaturase (18:1(11Z)/18:4(5Z,9Z,12Z,15Z)) (PE) (No1)
   0.0021259 prot_O48663 + pmet_PEDS18111Z1845Z9Z12Z15Z -> 2 H2O + 2 Nicotinamide adenine dinucleotide + phosphatidylethanolamine (18:1(11Z)/18:4(5Z,9Z,12Z,15Z))  (cytosol)

349. linoleate desaturase (18:1(11Z)/18:4(5Z,9Z,12Z,15Z)) (PE) (No2)
   0.018519 prot_A8IR24 + pmet_PEDS18111Z1845Z9Z12Z15Z -> 2 H2O + 2 Nicotinamide adenine dinucleotide + phosphatidylethanolamine (18:1(11Z)/18:4(5Z,9Z,12Z,15Z))  (cytosol)

350. delta5 desaturase (18:1(11Z)/18:3(5Z,9Z,12Z)) (PE) (No2)
   0.018519 prot_A8IR24 + pmet_PED5DS18111Z1835Z9Z12Z -> 2 H2O + 2 Nicotinamide adenine dinucleotide + phosphatidylethanolamine (18:1(11Z)/18:3(5Z,9Z,12Z))  (cytosol)
   Genes: A8IR24

351. oleate desaturase (18:1(11Z)/18:2(9Z,12Z)) (PE) (No2)
   0.018519 prot_A8IR24 + pmet_PEDS18111Z1829Z12Z -> 2 H2O + 2 Nicotinamide adenine dinucleotide + phosphatidylethanolamine (18:1(11Z)/18:2(9Z,12Z))  (cytosol)
   Genes: A8IR24

352. oleate desaturase (18:1(9Z)/18:2(9Z,12Z)) (PE) (arm)
   2 Nicotinamide adenine dinucleotide - reduced + O2 + phosphatidylethanolamine (18:1(9Z)/18:1(9Z)) -> pmet_PEDS1819Z1829Z12Z  (cytosol)
   Genes: O48663 or A8IR24

353. oleate desaturase (18:1(9Z)/18:2(9Z,12Z)) (PE) (No1)
   0.0021259 prot_O48663 + pmet_PEDS1819Z1829Z12Z -> 2 H2O + 2 Nicotinamide adenine dinucleotide + phosphatidylethanolamine (18:1(9Z)/18:2(9Z,12Z))  (cytosol)
   Genes: O48663

354. delta5 desaturase (18:1(9Z)/18:3(5Z,9Z,12Z)) (PE) (arm)
   2 Nicotinamide adenine dinucleotide - reduced + O2 + phosphatidylethanolamine (18:1(9Z)/18:2(9Z,12Z)) -> pmet_PED5DS1819Z1835Z9Z12Z  (cytosol)
   Genes: A0A2K3DBB8 or O48663 or A8IR24

355. delta5 desaturase (18:1(9Z)/18:3(5Z,9Z,12Z)) (PE) (No1)
   0.0021259 prot_O48663 + pmet_PED5DS1819Z1835Z9Z12Z -> 2 H2O + 2 Nicotinamide adenine dinucleotide + phosphatidylethanolamine (18:1(9Z)/18:3(5Z,9Z,12Z))  (cytosol)
   Genes: O48663

356. linoleate desaturase (18:1(9Z)/18:4(5Z,9Z,12Z,15Z)) (PE) (arm)
   2 Nicotinamide adenine dinucleotide - reduced + O2 + phosphatidylethanolamine (18:1(9Z)/18:3(5Z,9Z,12Z)) -> pmet_PEDS1819Z1845Z9Z12Z15Z  (cytosol)
   Genes: A0A2K3E763 or A0A2K3E7B0 or A0A2K3E764 or O48663 or A8IR24

357. linoleate desaturase (18:1(9Z)/18:4(5Z,9Z,12Z,15Z)) (PE) (No1)
   0.0021259 prot_O48663 + pmet_PEDS1819Z1845Z9Z12Z15Z -> 2 H2O + 2 Nicotinamide adenine dinucleotide + phosphatidylethanolamine (18:1(9Z)/18:4(5Z,9Z,12Z,15Z))  (cytosol)

358. linoleate desaturase (18:1(9Z)/18:4(5Z,9Z,12Z,15Z)) (PE) (No2)
   0.018519 prot_A8IR24 + pmet_PEDS1819Z1845Z9Z12Z15Z -> 2 H2O + 2 Nicotinamide adenine dinucleotide + phosphatidylethanolamine (18:1(9Z)/18:4(5Z,9Z,12Z,15Z))  (cytosol)

359. oleate desaturase (18:2(9Z,12Z)/18:3(5Z,9Z,12Z)) (PE) (arm)
   2 Nicotinamide adenine dinucleotide - reduced + O2 + phosphatidylethanolamine (18:1(9Z)/18:3(5Z,9Z,12Z)) -> pmet_PEDS1829Z12Z1835Z9Z12Z  (cytosol)
   Genes: O48663 or A8IR24

360. oleate desaturase (18:2(9Z,12Z)/18:3(5Z,9Z,12Z)) (PE) (No1)
   0.0021259 prot_O48663 + pmet_PEDS1829Z12Z1835Z9Z12Z -> 2 H2O + 2 Nicotinamide adenine dinucleotide + phosphatidylethanolamine (18:2(9Z,12Z)/18:3(5Z,9Z,12Z))  (cytosol)
   Genes: O48663

361. oleate desaturase (18:2(9Z,12Z)/18:3(5Z,9Z,12Z)) (PE) (No2)
   0.018519 prot_A8IR24 + pmet_PEDS1829Z12Z1835Z9Z12Z -> 2 H2O + 2 Nicotinamide adenine dinucleotide + phosphatidylethanolamine (18:2(9Z,12Z)/18:3(5Z,9Z,12Z))  (cytosol)
   Genes: A8IR24

362. delta5 desaturase (18:1(9Z)/18:3(5Z,9Z,12Z)) (PE) (No2)
   0.018519 prot_A8IR24 + pmet_PED5DS1819Z1835Z9Z12Z -> 2 H2O + 2 Nicotinamide adenine dinucleotide + phosphatidylethanolamine (18:1(9Z)/18:3(5Z,9Z,12Z))  (cytosol)
   Genes: A8IR24

363. oleate desaturase (18:1(9Z)/18:2(9Z,12Z)) (PE) (No2)
   0.018519 prot_A8IR24 + pmet_PEDS1819Z1829Z12Z -> 2 H2O + 2 Nicotinamide adenine dinucleotide + phosphatidylethanolamine (18:1(9Z)/18:2(9Z,12Z))  (cytosol)
   Genes: A8IR24

364. UDP-sulfoquinovose synthase (No1)
   HSO3- [chloroplast] + UDP-glucose [chloroplast] + 0.0027778 prot_Q763T6 [cytosol] -> H2O [chloroplast] + UDP-6-sulfoquinovose [chloroplast]
   Genes: Q763T6

365. alcohol dehydrogenase (glycerol, NAD), EC 1.1.1.2
   D-Glyceraldehyde + H+ + Nicotinamide adenine dinucleotide - reduced -> Glycerol + Nicotinamide adenine dinucleotide  (cytosol)
   Genes: A0A2K3DEH4

366. alcohol dehydrogenase (glycerol, NAD) (reversible), EC 1.1.1.2
   Glycerol + Nicotinamide adenine dinucleotide -> D-Glyceraldehyde + H+ + Nicotinamide adenine dinucleotide - reduced  (cytosol)
   Genes: A0A2K3DEH4

367. alcohol dehydrogenase (glycerol, NADP), EC 1.1.1.2
   D-Glyceraldehyde + H+ + Nicotinamide adenine dinucleotide phosphate - reduced -> Glycerol + Nicotinamide adenine dinucleotide phosphate  (cytosol)
   Genes: A0A2K3DEH4

368. alcohol dehydrogenase (glycerol, NADP) (reversible), EC 1.1.1.2
   Glycerol + Nicotinamide adenine dinucleotide phosphate -> D-Glyceraldehyde + H+ + Nicotinamide adenine dinucleotide phosphate - reduced  (cytosol)
   Genes: A0A2K3DEH4

369. glyceraldehyde oxidoreductase (NAD) (reversible), EC 1.2.1.3
   D-Glyceraldehyde + H2O + Nicotinamide adenine dinucleotide -> (R)-Glycerate + 2 H+ + Nicotinamide adenine dinucleotide - reduced  (cytosol)
   Genes: A0A2K3D399

370. glyceraldehyde oxidoreductase (NAD), EC 1.2.1.3
   (R)-Glycerate + 2 H+ + Nicotinamide adenine dinucleotide - reduced -> D-Glyceraldehyde + H2O + Nicotinamide adenine dinucleotide  (cytosol)
   Genes: A0A2K3D399

371. glycerol kinase (No1)
   ATP + Glycerol + 1.6633e-07 prot_A0A2K3DUH4 -> ADP + Glycerol 3-phosphate + H+  (cytosol)
   Genes: A0A2K3DUH4

372. glycerol-3-phosphate: acyl-coa acyltransferase (16:0) (No1)
   Glycerol 3-phosphate + Palmitoyl-CoA (n-C16:0CoA) + 0.0030259 prot_H9CTH0 -> 1-hexadecanoyl-sn-glycerol 3-phosphate + Coenzyme A  (cytosol)
   Genes: H9CTH0

373. 1-hexadecanoyl-sn-glycerol 3-phosphate O-acyltransferase ((11Z)-C18:1) (CoA substrate) (No1)
   1-hexadecanoyl-sn-glycerol 3-phosphate + (11Z)-octadecenoyl-coa + 7.1408e-08 prot_A0A2K3DER9 -> Coenzyme A + 1-hexadecanoyl,2-(11Z)-octadecenoyl-sn-glycerol 3-phosphate  (cytosol)
   Genes: A0A2K3DER9

374. phosphatidate phosphatase (16:0/18:1(11Z)), EC 3.1.3.4
   H2O + 1-hexadecanoyl,2-(11Z)-octadecenoyl-sn-glycerol 3-phosphate -> 1,2-Diacyl-sn-glycerol (1-hexadecanoyl,2-(11Z)-octadecenoyl, 16:0/18:1(11Z)) + Phosphate  (cytosol)

375. betaine lipid synthase (3-amino-3-carboxypropyltransferase) (16:0/18:1(11Z))
   1,2-Diacyl-sn-glycerol (1-hexadecanoyl,2-(11Z)-octadecenoyl, 16:0/18:1(11Z)) + S-Adenosyl-L-methionine -> 5-Methylthioadenosine + diacylglycerolhomoserine (16:0/18:1(11Z)) + H+  (cytosol)
   Genes: Q6DN05

376. betaine lipid synthase (trimethylase) (16:0/18:1(11Z))
   3 S-Adenosyl-L-methionine + diacylglycerolhomoserine (16:0/18:1(11Z)) -> 3 S-Adenosyl-L-homocysteine + diacylglyceryl-N,N,N-trimethylhomoserine (16:0/18:1(11Z)) + 3 H+  (cytosol)
   Genes: Q6DN05

377. phospholipid: diacylglycerol acyltransferase (16:0), EC 2.3.1.158
   1,2-Diacyl-sn-glycerol (1-hexadecanoyl,2-(11Z)-octadecenoyl, 16:0/18:1(11Z)) + 1-(11Z)-octadecenoyl,2-hexadecanoyl-sn-glycerol 3-phosphate -> 1-octadec-11-enoyl-sn-glycerol 3-phosphate + Triacylglycerol (16:0/18:1(11Z)/16:0)  (cytosol)
   Genes: H6V961

378. 1-octadec-11-enoyl-sn-glycerol 3-phosphate O-acyltransferase (n-C16:0) (CoA substrate) (No1)
   1-octadec-11-enoyl-sn-glycerol 3-phosphate + Palmitoyl-CoA (n-C16:0CoA) + 7.1408e-08 prot_A0A2K3DER9 -> Coenzyme A + 1-(11Z)-octadecenoyl,2-hexadecanoyl-sn-glycerol 3-phosphate  (cytosol)
   Genes: A0A2K3DER9

Subsystem: Glycerolipid metabolism